One subsystem of recon2 (ImNotaGit/MTA), a genome-scale metabolic model of Homo sapiens: 10 reactions and 109 genes (part 2 of 3).

(continued) and ATP5MF or NSF and ATP5PB and ATP5PF and ATP5PD and ATP5ME and ATP5MC3 and ATP5MG and ATP5MF or ATP5MG and NSF and ATP5PD and ATP5MF and ATP5PB and ATP5PF and ATP5MC1 and ATP5ME or NSF and ATP5MF and ATP5PB and ATP5PD and ATP5MC1 and ATP5ME and ATP5MG and ATP5PF or NSF and ATP5MF and ATP5PB and ATP5PD and ATP5ME and ATP5MG and ATP5PF and ATP5MC3 or ATP5MG and NSF and ATP5PD and ATP5PF and ATP5MC2 and ATP5MF and ATP5ME and ATP5PB or ATP5MG and NSF and ATP5MC1 and ATP5MF and ATP5PB and ATP5PD and ATP5PF and ATP5ME or ATP5MG and ATP5MC2 and NSF and ATP5PD and ATP5PF and ATP5MF and ATP5ME and ATP5PB or NSF and ATP5PB and ATP5PD and ATP5PF and ATP5ME and ATP5MG and ATP5MC2 and ATP5MF or ATP5MG and NSF and ATP5PD and ATP5MF and ATP5PF and ATP5MC2 and ATP5PB and ATP5ME or ATP5MC3 and NSF and ATP5PD and ATP5ME and ATP5PB and ATP5MG and ATP5MF and ATP5PF or ATP5MG and ATP5MC2 and NSF and ATP5PD and ATP5MF and ATP5PF and ATP5PB and ATP5ME or NSF and ATP5PB and ATP5PD and ATP5ME and ATP5MG and ATP5MF and ATP5MC3 and ATP5PF or ATP5MC2 and NSF and ATP5PB and ATP5PD and ATP5PF and ATP5ME and ATP5MG and ATP5MF or ATP5MG and NSF and ATP5PD and ATP5MF and ATP5PF and ATP5MC3 and ATP5ME and ATP5PB or NSF and ATP5PB and ATP5PD and ATP5ME and ATP5MG and ATP5PF and ATP5MC3 and ATP5MF or ATP5MG and NSF and ATP5PD and ATP5MF and ATP5PB and ATP5PF and ATP5ME and ATP5MC3 or ATP5MG and NSF and ATP5PD and ATP5MF and ATP5PB and ATP5PF and ATP5ME and ATP5MC3 or ATP5MC3 and NSF and ATP5PB and ATP5PD and ATP5ME and ATP5MG and ATP5PF and ATP5MF or ATP5MC3 and ATP5MG and NSF and ATP5PD and ATP5MF and ATP5PB and ATP5PF and ATP5ME or NSF and ATP5PB and ATP5PD and ATP5MC1 and ATP5ME and ATP5MG and ATP5MF and ATP5PF or ATP5MG and NSF and ATP5PD and ATP5MF and ATP5MC3 and ATP5PF and ATP5ME and ATP5PB or NSF and ATP5PD and ATP5PF and ATP5ME and ATP5MC3 and ATP5PB and ATP5MG and ATP5MF or ATP5MG and NSF and ATP5PD and ATP5MF and ATP5PB and ATP5MC3 and ATP5PF and ATP5ME or ATP5MG and NSF and ATP5PD and ATP5PF and ATP5MF and ATP5ME and ATP5MC3 and ATP5PB or NSF and ATP5PB and ATP5PD and ATP5ME and ATP5MC3 and ATP5MG and ATP5MF and ATP5PF or ATP5MG and ATP5MC2 and NSF and ATP5PD and ATP5PB and ATP5PF and ATP5MF and ATP5ME or NSF and ATP5PF and ATP5PB and ATP5PD and ATP5MC1 and ATP5ME and ATP5MG and ATP5MF or ATP5MC3 and NSF and ATP5PD and ATP5PF and ATP5ME and ATP5PB and ATP5MG and ATP5MF or ATP5MG and ATP5MC2 and NSF and ATP5PD and ATP5MF and ATP5PF and ATP5ME and ATP5PB or ATP5MG and NSF and ATP5PD and ATP5PB and ATP5MF and ATP5MC3 and ATP5PF and ATP5ME or ATP5MG and NSF and ATP5PD and ATP5MF and ATP5PB and ATP5PF and ATP5MC3 and ATP5ME or NSF and ATP5PB and ATP5PD and ATP5PF and ATP5ME and ATP5MG and ATP5MC2 and ATP5MF or ATP5MG and NSF and ATP5PD and ATP5PB and ATP5MF and ATP5MC2 and ATP5PF and ATP5ME or ATP5MC3 and ATP5MG and NSF and ATP5PD and ATP5MF and ATP5PF and ATP5ME and ATP5PB or NSF and ATP5MF and ATP5PD and ATP5ME and ATP5PB and ATP5MG and ATP5MC2 and ATP5PF or NSF and ATP5PB and ATP5PD and ATP5PF and ATP5MC1 and ATP5ME and ATP5MG and ATP5MF or ATP5MC2 and NSF and ATP5MF and ATP5PB and ATP5PD and ATP5ME and ATP5MG and ATP5PF or ATP5MC3 and ATP5MG and NSF and ATP5PD and ATP5PB and ATP5PF and ATP5MF and ATP5ME or ATP5MC3 and ATP5MG and NSF and ATP5PD and ATP5MF and ATP5PF and ATP5ME and ATP5PB or ATP5MG and NSF and ATP5PD and ATP5PB and ATP5MF and ATP5MC1 and ATP5PF and ATP5ME or ATP5MG and NSF and ATP5PD and ATP5MF and ATP5MC2 and ATP5PB and ATP5PF and ATP5ME or ATP5MG and NSF and ATP5MC1 and ATP5PD and ATP5PB and ATP5MF and ATP5PF and ATP5ME or ATP5MC3 and ATP5MG and NSF and ATP5PD and ATP5MF and ATP5PB and ATP5PF and ATP5ME or ATP5MG and NSF and ATP5MC1 and ATP5PD and ATP5MF and ATP5PB and ATP5PF and ATP5ME or ATP5MG and NSF and ATP5PD and ATP5MF and ATP5PB and ATP5PF and ATP5MC1 and ATP5ME or ATP5MG and NSF and ATP5PD and ATP5MF and ATP5PF and ATP5ME and ATP5MC3 and ATP5PB or ATP5MC2 and NSF and ATP5PB and ATP5PD and ATP5PF and ATP5ME and ATP5MG and ATP5MF or ATP5MG and NSF and ATP5MC1 and ATP5PD and ATP5PB and ATP5MF and ATP5PF and ATP5ME or NSF and ATP5MF and ATP5PB and ATP5PD and ATP5ME and ATP5MC3 and ATP5MG and ATP5PF or NSF and ATP5PB and ATP5PD and ATP5ME and ATP5MC3 and ATP5MG and ATP5PF and ATP5MF or ATP5MG and NSF and ATP5MC1 and ATP5PB and ATP5PD and ATP5PF and ATP5MF and ATP5ME or ATP5MC3 and ATP5MG and NSF and ATP5PD and ATP5PB and ATP5PF and ATP5MF and ATP5ME or ATP5MG and NSF and ATP5PD and ATP5MF and ATP5PF and ATP5MC1 and ATP5ME and ATP5PB or ATP5MG and NSF and ATP5MC1 and ATP5PB and ATP5MF and ATP5PD and ATP5PF and ATP5ME or ATP5MC3 and NSF and ATP5MF and ATP5PD and ATP5PF and ATP5ME and ATP5PB and ATP5MG or ATP5MG and NSF and ATP5PD and ATP5PB and ATP5PF and ATP5MF and ATP5MC3 and ATP5ME or ATP5MG and NSF and ATP5PD and ATP5MF and ATP5PF and ATP5MC1 and ATP5ME and ATP5PB or ATP5MG and NSF and ATP5PD and ATP5PB and ATP5MF and ATP5PF and ATP5ME and ATP5MC3 or ATP5MG and NSF and ATP5PD and ATP5MF and ATP5MC2 and ATP5PF and ATP5ME and ATP5PB or NSF and ATP5PB and ATP5PD and ATP5ME and ATP5MG and ATP5MC2 and ATP5MF and ATP5PF or NSF and ATP5MF and ATP5PB and ATP5PD and ATP5PF and ATP5ME and ATP5MG and ATP5MC3 or ATP5MG and NSF and ATP5PD and ATP5PB and ATP5MF and ATP5MC2 and ATP5PF and ATP5ME or ATP5MC2 and NSF and ATP5MF and ATP5PB and ATP5PD and ATP5PF and ATP5ME and ATP5MG or NSF and ATP5MF and ATP5PB and ATP5PD and ATP5MC1 and ATP5ME and ATP5MG and ATP5PF or NSF and ATP5MF and ATP5PF and ATP5PD and ATP5ME and ATP5PB and ATP5MG and ATP5MC2 or ATP5MG and NSF and ATP5MC1 and ATP5PD and ATP5MF and ATP5PF and ATP5ME and ATP5PB or ATP5MG and NSF and ATP5MC1 and ATP5PD and ATP5PF and ATP5MF and ATP5ME and ATP5PB or ATP5MG and NSF and ATP5PD and ATP5PF and ATP5MF and ATP5MC1 and ATP5ME and ATP5PB or ATP5MG and NSF and ATP5PD and ATP5MF and ATP5MC1 and ATP5PF and ATP5ME and ATP5PB or ATP5MG and NSF and ATP5MC1 and ATP5PD and ATP5PF and ATP5MF and ATP5ME and ATP5PB or ATP5MC2 and NSF and ATP5PD and ATP5ME and ATP5PB and ATP5MG and ATP5PF and ATP5MF or ATP5MG and NSF and ATP5PD and ATP5MF and ATP5PB and ATP5MC1 and ATP5PF and ATP5ME or NSF and ATP5PD and ATP5ME and ATP5MC3 and ATP5PB and ATP5MG and ATP5MF and ATP5PF or ATP5MG and NSF and ATP5PD and ATP5MF and ATP5PB and ATP5PF and ATP5MC3 and ATP5ME or ATP5MG and ATP5MC2 and NSF and ATP5PD and ATP5PB and ATP5MF and ATP5PF and ATP5ME or ATP5MG and NSF and ATP5PD and ATP5PB and ATP5MF and ATP5PF and ATP5MC3 and ATP5ME or ATP5MG and NSF and ATP5PD and ATP5PF and ATP5MF and ATP5MC3 and ATP5ME and ATP5PB or ATP5MG and ATP5MC2 and NSF and ATP5PD and ATP5MF and ATP5PB and ATP5PF and ATP5ME or ATP5MC3 and NSF and ATP5MF and ATP5PB and ATP5PD and ATP5PF and ATP5ME and ATP5MG or ATP5MG and NSF and ATP5PD and ATP5PB and ATP5PF and ATP5MF and ATP5ME and ATP5MC3 or ATP5MC3 and NSF and ATP5PB and ATP5PD and ATP5ME and ATP5MG and ATP5MF and ATP5PF or ATP5MC3 and ATP5MG and NSF and ATP5PD and ATP5MF and ATP5PB and ATP5PF and ATP5ME or ATP5MC2 and NSF and ATP5PD and ATP5ME and ATP5PB and ATP5MG and ATP5MF and ATP5PF or NSF and ATP5PB and ATP5PD and ATP5MC1 and ATP5ME and ATP5MG and ATP5PF and ATP5MF or NSF and ATP5MF and ATP5PD and ATP5ME and ATP5MC3 and ATP5PB and ATP5MG and ATP5PF or ATP5MG and NSF and ATP5PD and ATP5MC2 and ATP5MF and ATP5PF and ATP5ME and ATP5PB or NSF and ATP5PF and ATP5PB and ATP5PD and ATP5ME and ATP5MG and ATP5MC3 and ATP5MF or ATP5MG and NSF and ATP5PD and ATP5PB and ATP5PF and ATP5MC2 and ATP5MF and ATP5ME or ATP5MC3 and ATP5MG and NSF and ATP5PD and ATP5MF and ATP5PF and ATP5ME and ATP5PB or ATP5MG and NSF and ATP5MC1 and ATP5MF and ATP5PB and ATP5PD and ATP5PF and ATP5ME or ATP5MC3 and ATP5MG and NSF and ATP5PD and ATP5MF and ATP5PF and ATP5ME and ATP5PB or ATP5MC3 and NSF and ATP5MF and ATP5PD and ATP5ME and ATP5PB and ATP5MG and ATP5PF or ATP5MG and ATP5MC2 and NSF and ATP5PD and ATP5PB and ATP5MF and ATP5PF and ATP5ME or NSF and ATP5MF and ATP5PD and ATP5ME and ATP5MC3 and ATP5PB and ATP5MG and ATP5PF or NSF and ATP5MF and ATP5PD and ATP5MC1 and ATP5ME and ATP5PB and ATP5MG and ATP5PF or NSF and ATP5MF and ATP5PD and ATP5MC1 and ATP5ME and ATP5PB and ATP5MG and ATP5PF or NSF and ATP5PB and ATP5PD and ATP5ME and ATP5MG and ATP5MF and ATP5MC3 and ATP5PF or ATP5MG and NSF and ATP5PD and ATP5MF and ATP5PF and ATP5PB and ATP5ME and ATP5MC3 or ATP5MG and NSF and ATP5PD and ATP5MF and ATP5PB and ATP5PF and ATP5ME and ATP5MC3 or ATP5MG and NSF and ATP5PD and ATP5PB and ATP5MF and ATP5PF and ATP5ME and ATP5MC3 or NSF and ATP5PB and ATP5PD and ATP5MC1 and ATP5ME and ATP5MG and ATP5MF and ATP5PF or ATP5MG and NSF and ATP5MC1 and ATP5PD and ATP5PB and ATP5PF and ATP5MF and ATP5ME or ATP5MC2 and NSF and ATP5MF and ATP5PD and ATP5ME and ATP5PB and ATP5MG and ATP5PF or NSF and ATP5PB and ATP5PD and ATP5ME and ATP5MC3 and ATP5MG and ATP5MF and ATP5PF or ATP5MG and NSF and ATP5PD and ATP5PF and ATP5MF and ATP5PB and ATP5MC1 and ATP5ME or NSF and ATP5PB and ATP5PD and ATP5PF and ATP5ME and ATP5MC3 and ATP5MG and ATP5MF or NSF and ATP5PD and ATP5ME and ATP5PB and ATP5MG and ATP5MC2 and ATP5MF and ATP5PF or NSF and ATP5MF and ATP5PB and ATP5PD and ATP5ME and ATP5MG and ATP5PF and ATP5MC3 or ATP5MG and ATP5MC2 and NSF and ATP5PD and ATP5MF and ATP5PF and ATP5ME and ATP5PB or ATP5MG and NSF and ATP5PD and ATP5PF and ATP5MF and ATP5MC2 and ATP5ME and ATP5PB or NSF and ATP5PB and ATP5PD and ATP5MC1 and ATP5ME and ATP5MG and ATP5MF and ATP5PF or NSF and ATP5MF and ATP5PB and ATP5PD and ATP5PF and ATP5ME and ATP5MG and ATP5MC2 or ATP5MG and NSF and ATP5PD and ATP5MF and ATP5PB and ATP5MC3 and ATP5PF and ATP5ME or ATP5MC3 and NSF and ATP5PD and ATP5PF and ATP5ME and ATP5PB and ATP5MG and ATP5MF or NSF and ATP5MF and ATP5PB and ATP5PD and ATP5PF and ATP5ME and ATP5MC3 and ATP5MG or NSF and ATP5MF and ATP5PD and ATP5ME and ATP5PB and ATP5MG and ATP5MC2 and ATP5PF or ATP5MG and NSF and ATP5MC1 and ATP5MF and ATP5PD and ATP5PF and ATP5ME and ATP5PB or ATP5MG and ATP5MC2 and NSF and ATP5PD and ATP5MF and ATP5PB and ATP5PF and ATP5ME or ATP5MG and NSF and ATP5PD and ATP5PB and ATP5MF and ATP5MC3 and ATP5PF and ATP5ME or ATP5MG and ATP5MC2 and NSF and ATP5PD and ATP5PB and ATP5PF and ATP5MF and ATP5ME or ATP5MC3 and NSF and ATP5PB and ATP5PD and ATP5ME and ATP5MG and ATP5MF and ATP5PF or ATP5MG and NSF and ATP5MC1 and ATP5PD and ATP5PB and ATP5MF and ATP5PF and ATP5ME or ATP5MG and NSF and ATP5MC1 and ATP5PD and ATP5MF and ATP5PB and ATP5PF and ATP5ME or ATP5MG and NSF and ATP5MC1 and ATP5PB and ATP5MF and ATP5PD and ATP5PF and ATP5ME or ATP5MG and NSF and ATP5PD and ATP5PB and ATP5MC2 and ATP5PF and ATP5MF and ATP5ME or NSF and ATP5PB and ATP5PF and ATP5PD and ATP5ME and ATP5MG and ATP5MC2 and ATP5MF or ATP5MC3 and ATP5MG and NSF and ATP5PD and ATP5MF and ATP5PF and ATP5ME and ATP5PB or ATP5MC3 and ATP5MG and NSF and ATP5PD and ATP5PB and ATP5MF and ATP5PF and ATP5ME or ATP5MG and NSF and ATP5PD and ATP5PF and ATP5PB and ATP5MF and ATP5ME and ATP5MC3 or ATP5MC2 and NSF and ATP5PF and ATP5PB and ATP5PD and ATP5ME and ATP5MG and ATP5MF or NSF and ATP5MF and ATP5PD and ATP5MC1 and ATP5ME and ATP5PB and ATP5MG and ATP5PF or ATP5MG and NSF and ATP5MC1 and ATP5MF and ATP5PF and ATP5PB and ATP5PD and ATP5ME or NSF and ATP5PF and ATP5PB and ATP5PD and ATP5ME and ATP5MG and ATP5MC2 and ATP5MF or ATP5MG and NSF and ATP5MC1 and ATP5PD and ATP5MF and ATP5PF and ATP5ME and ATP5PB or ATP5MG and NSF and ATP5PD and ATP5PF and ATP5PB and ATP5MF and ATP5MC1 and ATP5ME or ATP5MG and NSF and ATP5MC1 and ATP5PD and ATP5MF and ATP5PB and ATP5PF and ATP5ME or ATP5MC3 and ATP5MG and NSF and ATP5PD and ATP5MF and ATP5PF and ATP5ME and ATP5PB or ATP5MC3 and ATP5MG and NSF and ATP5PD and ATP5PB and ATP5MF and ATP5PF and ATP5ME or ATP5MG and NSF and ATP5PD and ATP5PF and ATP5MF and ATP5MC3 and ATP5ME and ATP5PB or NSF and ATP5PB and ATP5PD and ATP5ME and ATP5MC3 and ATP5MG and ATP5MF and ATP5PF or ATP5MG and NSF and ATP5PD and ATP5MF and ATP5MC2 and ATP5PF and ATP5ME and ATP5PB or ATP5MG and NSF and ATP5MC1 and ATP5PD and ATP5MF and ATP5PB and ATP5PF and ATP5ME or ATP5MG and NSF and ATP5MC1 and ATP5PB and ATP5PD and ATP5MF and ATP5PF and ATP5ME or ATP5MG and NSF and ATP5PD and ATP5MF and ATP5PF and ATP5ME and ATP5MC3 and ATP5PB or ATP5MC3 and ATP5MG and NSF and ATP5PD and ATP5MF and ATP5PF and ATP5ME and ATP5PB or ATP5MC2 and NSF and ATP5MF and ATP5PB and ATP5PD and ATP5ME and ATP5MG and ATP5PF or NSF and ATP5PD and ATP5ME and ATP5PB and ATP5MG and ATP5MC2 and ATP5PF and ATP5MF or ATP5MG and NSF and ATP5PD and ATP5MF and ATP5PF and ATP5MC1 and ATP5ME and ATP5PB or ATP5MG and NSF and ATP5MC1 and ATP5PD and ATP5MF and ATP5PF and ATP5ME and ATP5PB or ATP5MG and NSF and ATP5PD and ATP5MF and ATP5PF and ATP5ME and ATP5MC3 and ATP5PB or ATP5MG and NSF and ATP5PD and ATP5MC2 and ATP5PB and ATP5MF and ATP5PF and ATP5ME or ATP5MC3 and NSF and ATP5PB and ATP5PF and ATP5PD and ATP5ME and ATP5MG and ATP5MF or ATP5MG and NSF and ATP5MC1 and ATP5PD and ATP5MF and ATP5PF and ATP5ME and ATP5PB or ATP5MC3 and NSF and ATP5PB and ATP5PD and ATP5PF and ATP5ME and ATP5MG and ATP5MF or ATP5MC2 and NSF and ATP5PD and ATP5ME and ATP5PB and ATP5MG and ATP5PF and ATP5MF or ATP5MG and NSF and ATP5PD and ATP5MF and ATP5PB and ATP5PF and ATP5ME and ATP5MC3 or ATP5MG and NSF and ATP5PD and ATP5MF and ATP5MC2 and ATP5PF and ATP5ME and ATP5PB or ATP5MG and ATP5MC2 and NSF and ATP5PD and ATP5MF and ATP5PF and ATP5ME and ATP5PB or ATP5MG and NSF and ATP5PD and ATP5MF and ATP5PB and ATP5PF and ATP5MC1 and ATP5ME or NSF and ATP5PB and ATP5PD and ATP5PF and ATP5ME and ATP5MG and ATP5MF and ATP5MC3 or ATP5MG and NSF and ATP5PD and ATP5PB and ATP5MF and ATP5PF and ATP5ME and ATP5MC3 or ATP5MC2 and NSF and ATP5PF and ATP5PD and ATP5ME and ATP5PB and ATP5MG and ATP5MF or NSF and ATP5PB and ATP5PD and ATP5ME and ATP5MC3 and ATP5MG and ATP5PF and ATP5MF or ATP5MG and ATP5MC2 and NSF and ATP5PD and ATP5PB and ATP5MF and ATP5PF and ATP5ME or ATP5MG and ATP5MC2 and NSF and ATP5PD and ATP5MF and ATP5PB and ATP5PF and ATP5ME or ATP5MG and NSF and ATP5PD and ATP5PF and ATP5MF and ATP5MC1 and ATP5ME and ATP5PB or ATP5MG and NSF and ATP5MC1 and ATP5PD and ATP5MF and ATP5PF and ATP5ME and ATP5PB or ATP5MG and NSF and ATP5MC1 and ATP5MF and ATP5PB and ATP5PD and ATP5PF and ATP5ME or NSF and ATP5PB and ATP5PD and ATP5ME and ATP5MG and ATP5PF and ATP5MC3 and ATP5MF or ATP5MG and NSF and ATP5MC1 and ATP5PD and ATP5MF and ATP5PB and ATP5PF and ATP5ME or NSF and ATP5PD and ATP5ME and ATP5PB and ATP5MG and ATP5MC2 and ATP5PF and ATP5MF or ATP5MC3 and ATP5MG and NSF and ATP5PD and ATP5PF and ATP5PB and ATP5MF and ATP5ME or ATP5MG and NSF and ATP5MC1 and ATP5PB and ATP5MF and ATP5PD and ATP5PF and ATP5ME or NSF and ATP5PB and ATP5PD and ATP5PF and ATP5ME and ATP5MC3 and ATP5MG and ATP5MF or NSF and ATP5PF and ATP5PB and ATP5PD and ATP5MC1 and ATP5ME and ATP5MG and ATP5MF or ATP5MG and NSF and ATP5PD and ATP5MF and ATP5PB and ATP5PF and ATP5MC2 and ATP5ME or ATP5MG and NSF and ATP5PD and ATP5PF and ATP5MF and ATP5PB and ATP5MC3 and ATP5ME or ATP5MG and NSF and ATP5PD and ATP5MF and ATP5PB and ATP5PF and ATP5MC3 and ATP5ME or NSF and ATP5PD and ATP5PF and ATP5ME and ATP5PB and ATP5MG and ATP5MF and ATP5MC3 or NSF and ATP5MF and ATP5PD and ATP5ME and ATP5PB and ATP5MG and ATP5MC2 and ATP5PF or NSF and ATP5MF and ATP5PF and ATP5PB and ATP5PD and ATP5ME and ATP5MG and ATP5MC3 or NSF and ATP5PB and ATP5PD and ATP5ME and ATP5MG and ATP5MC2 and ATP5PF and ATP5MF or ATP5MC2 and NSF and ATP5MF and ATP5PB and ATP5PD and ATP5ME and ATP5MG and ATP5PF or ATP5MC3 and NSF and ATP5PB and ATP5PF and ATP5PD and ATP5ME and ATP5MG and ATP5MF or NSF and ATP5PB and ATP5PD and ATP5MC1 and ATP5ME and ATP5MG and ATP5MF and ATP5PF or ATP5MG and NSF and ATP5PD and ATP5PB and ATP5PF and ATP5MF and ATP5MC1 and ATP5ME or NSF and ATP5PB and ATP5PD and ATP5ME and ATP5MG and ATP5MC2 and ATP5MF and ATP5PF or NSF and ATP5MF and ATP5PB and ATP5PD and ATP5MC1 and ATP5ME and ATP5MG and ATP5PF or ATP5MG and NSF and ATP5PD and ATP5MF and ATP5PF and ATP5MC3 and ATP5ME and ATP5PB or NSF and ATP5PD and ATP5ME and ATP5PB and ATP5MG and ATP5MC2 and ATP5MF and ATP5PF or ATP5MG and NSF and ATP5PD and ATP5PB and ATP5PF and ATP5MF and ATP5MC1 and ATP5ME or ATP5MG and NSF and ATP5MC1 and ATP5MF and ATP5PB and ATP5PD and ATP5PF and ATP5ME or NSF and ATP5MF and ATP5PB and ATP5PD and ATP5ME and ATP5MG and ATP5PF and ATP5MC3 or NSF and ATP5PB and ATP5PD and ATP5MC1 and ATP5ME and ATP5MG and ATP5MF and ATP5PF or ATP5MG and NSF and ATP5MC1 and ATP5MF and ATP5PF and ATP5PD and ATP5ME and ATP5PB or ATP5MG and NSF and ATP5PD and ATP5PB and ATP5MC2 and ATP5MF and ATP5PF and ATP5ME or NSF and ATP5PB and ATP5PD and ATP5PF and ATP5ME and ATP5MG and ATP5MF and ATP5MC3 or ATP5MC2 and NSF and ATP5PF and ATP5PD and ATP5ME and ATP5PB and ATP5MG and ATP5MF or ATP5MG and NSF and ATP5MC1 and ATP5MF and ATP5PB and ATP5PD and ATP5PF and ATP5ME or NSF and ATP5PB and ATP5PD and ATP5ME and ATP5MC3 and ATP5MG and ATP5MF and ATP5PF or NSF and ATP5PB and ATP5PD and ATP5MC1 and ATP5ME and ATP5MG and ATP5PF and ATP5MF or ATP5MG and NSF and ATP5PD and ATP5MF and ATP5PF and ATP5ME and ATP5MC3 and ATP5PB or ATP5MG and NSF and ATP5PD and ATP5MC2 and ATP5MF and ATP5PF and ATP5ME and ATP5PB or ATP5MG and NSF and ATP5MC1 and ATP5PD and ATP5MF and ATP5PF and ATP5ME and ATP5PB or NSF and ATP5PB and ATP5PD and ATP5ME and ATP5MG and ATP5MC2 and ATP5MF and ATP5PF or NSF and ATP5MF and ATP5PF and ATP5PD and ATP5ME and ATP5MC3 and ATP5PB and ATP5MG or ATP5MC3 and NSF and ATP5PF and ATP5PB and ATP5PD and ATP5ME and ATP5MG and ATP5MF or NSF and ATP5PB and ATP5PD and ATP5ME and ATP5MG and ATP5PF and ATP5MC3 and ATP5MF or ATP5MC3 and NSF and ATP5PD and ATP5ME and ATP5PB and ATP5MG and ATP5PF and ATP5MF or ATP5MG and NSF and ATP5MC1 and ATP5PD and ATP5MF and ATP5PB and ATP5PF and ATP5ME or ATP5MG and ATP5MC2 and NSF and ATP5PD and ATP5PB and ATP5MF and ATP5PF and ATP5ME or ATP5MG and ATP5MC2 and NSF and ATP5PD and ATP5MF and ATP5PF and ATP5ME and ATP5PB or ATP5MC2 and NSF and ATP5PB and ATP5PD and ATP5ME and ATP5MG and ATP5PF and ATP5MF or NSF and ATP5MF and ATP5PF and ATP5PD and ATP5MC1 and ATP5ME and ATP5PB and ATP5MG or ATP5MG and NSF and ATP5PD and ATP5MF and ATP5PF and ATP5MC3 and ATP5ME and ATP5PB or ATP5MG and ATP5MC2 and NSF and ATP5PD and ATP5MF and ATP5PB and ATP5PF and ATP5ME or ATP5MG and ATP5MC2 and NSF and ATP5PD and ATP5PB and ATP5PF and ATP5MF and ATP5ME or ATP5MC3 and ATP5MG and NSF and ATP5PD and ATP5PB and ATP5MF and ATP5PF and ATP5ME or ATP5MC3 and NSF and ATP5MF and ATP5PB and ATP5PD and ATP5ME and ATP5MG and ATP5PF or NSF and ATP5PB and ATP5PD and ATP5ME and ATP5MC3 and ATP5MG and ATP5PF and ATP5MF or NSF and ATP5PF and ATP5PD and ATP5ME and ATP5PB and ATP5MG and ATP5MC3 and ATP5MF or ATP5MC2 and NSF and ATP5PD and ATP5PF and ATP5ME and ATP5PB and ATP5MG and ATP5MF or ATP5MG and NSF and ATP5PD and ATP5MF and ATP5PB and ATP5PF and ATP5MC3 and ATP5ME or NSF and ATP5MF and ATP5PB and ATP5PF and ATP5PD and ATP5ME and ATP5MG and ATP5MC3 or NSF and ATP5PD and ATP5ME and ATP5PB and ATP5MG and ATP5PF and ATP5MC3 and ATP5MF or ATP5MG and NSF and ATP5PD and ATP5MF and ATP5PB and ATP5MC1 and ATP5PF and ATP5ME or ATP5MC2 and NSF and ATP5MF and ATP5PB and ATP5PD and ATP5ME and ATP5MG and ATP5PF or ATP5MG and NSF and ATP5PD and ATP5PB and ATP5MF and ATP5PF and ATP5ME and ATP5MC3 or NSF and ATP5MF and ATP5PB and ATP5PD and ATP5ME and ATP5MG and ATP5MC2 and ATP5PF or NSF and ATP5PB and ATP5PD and ATP5ME and ATP5MG and ATP5MC3 and ATP5MF and ATP5PF or ATP5MG and NSF and ATP5PD and ATP5MF and ATP5MC2 and ATP5PB and ATP5PF and ATP5ME or ATP5MG and NSF and ATP5PD and ATP5PF and ATP5MF and ATP5MC1 and ATP5ME and ATP5PB or ATP5MG and NSF and ATP5MC1 and ATP5PD and ATP5PF and ATP5MF and ATP5PB and ATP5ME or NSF and ATP5MF and ATP5PD and ATP5PF and ATP5ME and ATP5MC3 and ATP5PB and ATP5MG or ATP5MG and NSF and ATP5MC1 and ATP5PD and ATP5MF and ATP5PB and ATP5PF and ATP5ME or ATP5MG and NSF and ATP5PD and ATP5MF and ATP5PB and ATP5PF and ATP5ME and ATP5MC3 or NSF and ATP5PD and ATP5PF and ATP5ME and ATP5PB and ATP5MG and ATP5MC2 and ATP5MF or ATP5MC2 and NSF and ATP5MF and ATP5PD and ATP5ME and ATP5PB and ATP5MG and ATP5PF or ATP5MG and NSF and ATP5MC1 and ATP5MF and ATP5PB and ATP5PD and ATP5PF and ATP5ME or ATP5MC3 and NSF and ATP5PB and ATP5PD and ATP5ME and ATP5MG and ATP5PF and ATP5MF or ATP5MG and NSF and ATP5PD and ATP5PB and ATP5MF and ATP5PF and ATP5ME and ATP5MC3 or ATP5MG and NSF and ATP5PD and ATP5MF and ATP5MC1 and ATP5PF and ATP5ME and ATP5PB or ATP5MG and ATP5MC2 and NSF and ATP5PD and ATP5MF and ATP5PB and ATP5PF and ATP5ME or ATP5MG and NSF and ATP5PD and ATP5MF and ATP5PF and ATP5ME and ATP5MC3 and ATP5PB or ATP5MC2 and NSF and ATP5PB and ATP5PD and ATP5ME and ATP5MG and ATP5MF and ATP5PF or ATP5MC3 and NSF and ATP5PB and ATP5PD and ATP5ME and ATP5MG and ATP5MF and ATP5PF or ATP5MC3 and NSF and ATP5MF and ATP5PD and ATP5ME and ATP5PB and ATP5MG and ATP5PF or ATP5MG and NSF and ATP5MC1 and ATP5PF and ATP5MF and ATP5PB and ATP5PD and ATP5ME or ATP5MG and NSF and ATP5MC1 and ATP5MF and ATP5PD and ATP5PF and ATP5ME and ATP5PB or NSF and ATP5MF and ATP5PF and ATP5PB and ATP5PD and ATP5ME and ATP5MC3 and ATP5MG or ATP5MG and NSF and ATP5MC1 and ATP5PD and ATP5PB and ATP5PF and ATP5MF and ATP5ME or NSF and ATP5PF and ATP5PB and ATP5PD and ATP5ME and ATP5MC3 and ATP5MG and ATP5MF or ATP5MG and NSF and ATP5PD and ATP5MC2 and ATP5PB and ATP5PF and ATP5MF and ATP5ME or ATP5MG and NSF and ATP5PD and ATP5MF and ATP5PB and ATP5PF and ATP5ME and ATP5MC3 or ATP5MC3 and NSF and ATP5MF and ATP5PB and ATP5PD and ATP5PF and ATP5ME and ATP5MG or NSF and ATP5MF and ATP5PB and ATP5PF and ATP5PD and ATP5ME and ATP5MC3 and ATP5MG or ATP5MG and NSF and ATP5PD and ATP5MF and ATP5PB and ATP5PF and ATP5MC3 and ATP5ME or ATP5MC3 and ATP5MG and NSF and ATP5PD and ATP5PF and ATP5MF and ATP5ME and ATP5PB or ATP5MG and NSF and ATP5PD and ATP5PB and ATP5PF and ATP5MF and ATP5MC1 and ATP5ME or NSF and ATP5MF and ATP5PB and ATP5PD and ATP5ME and ATP5MG and ATP5PF and ATP5MC3 or ATP5MG and NSF and ATP5MC1 and ATP5PD and ATP5PB and ATP5PF and ATP5MF and ATP5ME or NSF and ATP5PB and ATP5PD and ATP5PF and ATP5ME and ATP5MG and ATP5MC2 and ATP5MF or NSF and ATP5PD and ATP5PF and ATP5MC1 and ATP5ME and ATP5PB and ATP5MG and ATP5MF or NSF and ATP5PD and ATP5ME and ATP5PB and ATP5MG and ATP5MC2 and ATP5MF and ATP5PF or ATP5MC2 and NSF and ATP5PB and ATP5PD and ATP5ME and ATP5MG and ATP5MF and ATP5PF or ATP5MC3 and ATP5MG and NSF and ATP5PD and ATP5MF and ATP5PF and ATP5ME and ATP5PB or ATP5MG and NSF and ATP5MC1 and ATP5PB and ATP5PF and ATP5MF and ATP5PD and ATP5ME or ATP5MG and NSF and ATP5MC1 and ATP5PD and ATP5MF and ATP5PB and ATP5PF and ATP5ME or ATP5MG and NSF and ATP5PD and ATP5PB and ATP5PF and ATP5MF and ATP5MC3 and ATP5ME or NSF and ATP5PB and ATP5PD and ATP5ME and ATP5MG and ATP5MC2 and ATP5PF and ATP5MF or ATP5MG and NSF and ATP5PD and ATP5MF and ATP5MC2 and ATP5PF and ATP5ME and ATP5PB or NSF and ATP5MF and ATP5PB and ATP5PD and ATP5ME and ATP5MC3 and ATP5MG and ATP5PF or NSF and ATP5MF and ATP5PD and ATP5ME and ATP5MC3 and ATP5PB and ATP5MG and ATP5PF or NSF and ATP5MF and ATP5PF and ATP5PD and ATP5ME and ATP5PB and ATP5MG and ATP5MC3 or ATP5MG and NSF and ATP5PD and ATP5PB and ATP5PF and ATP5MF and ATP5MC2 and ATP5ME or ATP5MC3 and NSF and ATP5PD and ATP5ME and ATP5PB and ATP5MG and ATP5MF and ATP5PF or ATP5MG and ATP5MC2 and NSF and ATP5PD and ATP5MF and ATP5PB and ATP5PF and ATP5ME or NSF and ATP5PB and ATP5PD and ATP5ME and ATP5MC3 and ATP5MG and ATP5MF and ATP5PF or ATP5MG and NSF and ATP5PD and ATP5MF and ATP5MC2 and ATP5PB and ATP5PF and ATP5ME or ATP5MC3 and ATP5MG and NSF and ATP5PD and ATP5PB and ATP5PF and ATP5MF and ATP5ME or ATP5MC3 and ATP5MG and NSF and ATP5PD and ATP5PF and ATP5MF and ATP5ME and ATP5PB or ATP5MG and NSF and ATP5PD and ATP5PB and ATP5MF and ATP5PF and ATP5MC1 and ATP5ME or NSF and ATP5PB and ATP5PD and ATP5PF and ATP5MC1 and ATP5ME and ATP5MG and ATP5MF or ATP5MC2 and NSF and ATP5PD and ATP5ME and ATP5PB and ATP5MG and ATP5MF and ATP5PF or ATP5MC2 and NSF and ATP5MF and ATP5PB and ATP5PD and ATP5ME and ATP5MG and ATP5PF or ATP5MG and NSF and ATP5PD and ATP5PB and ATP5MF and ATP5MC1 and ATP5PF and ATP5ME or ATP5MG and NSF and ATP5MC1 and ATP5MF and ATP5PB and ATP5PF and ATP5PD and ATP5ME or ATP5MC3 and ATP5MG and NSF and ATP5PD and ATP5PF and ATP5MF and ATP5PB and ATP5ME or NSF and ATP5PB and ATP5PD and ATP5ME and ATP5MG and ATP5MC2 and ATP5MF and ATP5PF or ATP5MC3 and ATP5MG and NSF and ATP5PD and ATP5PB and ATP5PF and ATP5MF and ATP5ME or ATP5MG and NSF and ATP5PD and ATP5MF and ATP5PF and ATP5ME and ATP5MC3 and ATP5PB or NSF and ATP5PB and ATP5PF and ATP5PD and ATP5MC1 and ATP5ME and ATP5MG and ATP5MF or ATP5MG and NSF and ATP5MC1 and ATP5PD and ATP5MF and ATP5PF and ATP5ME and ATP5PB or ATP5MG and NSF and ATP5PD and ATP5MF and ATP5PB and ATP5PF and ATP5MC1 and ATP5ME or NSF and ATP5MF and ATP5PB and ATP5PD and ATP5MC1 and ATP5ME and ATP5MG and ATP5PF or ATP5MG and ATP5MC2 and NSF and ATP5PD and ATP5PB and ATP5MF and ATP5PF and ATP5ME)
   Evidence: PMID 11959398, 12110673, 15528193

2. NADH dehydrogenase, mitochondrial, EC 1.6.99.3
   5 H+ [mitochondrion] + NADH [mitochondrion] + ubiquinone-10 [mitochondrion] -> 4 H+ [cytosol] + NAD+ [mitochondrion] + Ubiquinol-10 [mitochondrion]
   Genes: (NDUFB9) and (NDUFS2) and (NDUFS1) and (NDUFA12) and (NDUFA6) and (NDUFB3) and (NDUFB4) and (NDUFS6) and (NDUFA3) and (NDUFC2) and (NDUFA1) and (NDUFS7) and (NDUFS8) and (NDUFC1) and (NDUFV3) and (NDUFA10) and (NDUFS5) and (NDUFB10) and (MT-ND3) and (NDUFS3) and (TUSC3) and (MT-ND6) and (MT-ND4L) and (NDUFB6) and (NDUFB1) and (NDUFA7) and (NDUFV1) and (NDUFA5) and (MT-ND4) and (COXFA4) and (NDUFA13) and (NDUFB8) and (NDUFA9) and (NDUFB5) and (NDUFA11) and (NDUFS4) and (NDUFB7) and (MT-ND2) and (NDUFA2) and (NDUFA8) and (NDUFB2) and (NDUFAB1) and (MT-ND1) and (MT-ND5) and (NDUFV2) or (NDUFB9) and (NDUFS2) and (NDUFS1) and (NDUFA6) and (NDUFA12) and (NDUFB3) and (NDUFB4) and (NDUFS6) and (NDUFC2) and (NDUFA3) and (NDUFA1) and (NDUFS7) and (NDUFS8) and (NDUFB6) and (NDUFC1) and (NDUFA10) and (NDUFS5) and (NDUFB10) and (MT-ND3) and (TUSC3) and (NDUFS3) and (MT-ND6) and (MT-ND4L) and (NDUFB1) and (NDUFA7) and (NDUFV1) and (NDUFA5) and (MT-ND4) and (COXFA4) and (NDUFA13) and (NDUFB8) and (NDUFA9) and (NDUFA11) and (NDUFB5) and (NDUFS4) and (NDUFB7) and (MT-ND2) and (NDUFA2) and (NDUFA8) and (NDUFB2) and (MT-ND1) and (NDUFV3) and (NDUFAB1) and (NDUFV2) and (MT-ND5) or (NDUFB9) and (NDUFS2) and (NDUFS1) and (NDUFA6) and (NDUFA12) and (NDUFB3) and (NDUFB4) and (NDUFS6) and (NDUFC2) and (NDUFA3) and (NDUFA1) and (NDUFS7) and (NDUFS8) and (TUSC3) and (NDUFC1) and (NDUFA10) and (NDUFS5) and (MT-ND3) and (NDUFB10) and (NDUFS3) and (MT-ND6) and (NDUFB6) and (MT-ND4L) and (NDUFB1) and (NDUFA7) and (NDUFV1) and (NDUFA5) and (MT-ND4) and (COXFA4) and (NDUFA13) and (NDUFB8) and (NDUFA9) and (NDUFB5) and (NDUFA11) and (NDUFS4) and (NDUFB7) and (MT-ND2) and (NDUFA2) and (NDUFA8) and (NDUFB2) and (MT-ND1) and (NDUFV3) and (NDUFAB1) and (MT-ND5) and (NDUFV2) or (NDUFB9) and (NDUFS2) and (NDUFS1) and (NDUFA12) and (NDUFA6) and (NDUFB3) and (NDUFB4) and (NDUFS6) and (NDUFA3) and (NDUFC2) and (NDUFS7) and (NDUFA1) and (NDUFS8) and (NDUFB6) and (NDUFC1) and (NDUFV3) and (NDUFA10) and (NDUFS5) and (MT-ND3) and (NDUFB10) and (NDUFS3) and (TUSC3) and (MT-ND6) and (MT-ND4L) and (NDUFB1) and (NDUFA7) and (NDUFV1) and (NDUFA5) and (MT-ND4) and (COXFA4) and (NDUFA13) and (NDUFB8) and (NDUFA9) and (NDUFA11) and (NDUFB5) and (NDUFS4) and (NDUFB7) and (MT-ND2) and (NDUFA2) and (NDUFA8) and (NDUFB2) and (MT-ND1) and (NDUFAB1) and (NDUFV2) and (MT-ND5) or (NDUFB9) and (NDUFS2) and (NDUFS1) and (NDUFA12) and (NDUFA6) and (NDUFB3) and (NDUFB4) and (NDUFS6) and (NDUFA3) and (NDUFC2) and (NDUFA1) and (NDUFS7) and (NDUFS8) and (TUSC3) and (NDUFC1) and (NDUFV3) and (NDUFA10) and (NDUFS5) and (NDUFB10) and (MT-ND3) and (NDUFS3) and (MT-ND6) and (NDUFB6) and (MT-ND4L) and (NDUFB1) and (NDUFA7) and (NDUFA5) and (NDUFV1) and (MT-ND4) and (COXFA4) and (NDUFA13) and (NDUFB8) and (NDUFA9) and (NDUFA11) and (NDUFB5) and (NDUFS4) and (MT-ND2) and (NDUFB7) and (NDUFA2) and (NDUFA8) and (NDUFB2) and (NDUFAB1) and (MT-ND1) and (MT-ND5) and (NDUFV2) or (NDUFB9) and (NDUFS2) and (NDUFS1) and (NDUFA12) and (NDUFA6) and (NDUFB3) and (NDUFB4) and (NDUFS6) and (NDUFC2) and (NDUFA3) and (NDUFS7) and (NDUFA1) and (NDUFS8) and (TUSC3) and (NDUFB6) and (NDUFC1) and (NDUFA10) and (NDUFS5) and (NDUFB10) and (MT-ND3) and (NDUFS3) and (MT-ND6) and (MT-ND4L) and (NDUFB1) and (NDUFA7) and (NDUFA5) and (NDUFV1) and (MT-ND4) and (COXFA4) and (NDUFA13) and (NDUFB8) and (NDUFA9) and (NDUFB5) and (NDUFA11) and (NDUFS4) and (MT-ND2) and (NDUFB7) and (NDUFA2) and (NDUFA8) and (NDUFB2) and (MT-ND1) and (NDUFAB1) and (NDUFV3) and (MT-ND5) and (NDUFV2) or (NDUFB9) and (NDUFS2) and (NDUFS1) and (NDUFA6) and (NDUFA12) and (NDUFB3) and (NDUFB4) and (NDUFS6) and (NDUFC2) and (NDUFA3) and (NDUFS7) and (NDUFA1) and (NDUFS8) and (NDUFC1) and (NDUFA10) and (NDUFS5) and (MT-ND3) and (NDUFB10) and (NDUFS3) and (TUSC3) and (MT-ND6) and (NDUFB6) and (MT-ND4L) and (NDUFB1) and (NDUFA7) and (NDUFV1) and (NDUFA5) and (MT-ND4) and (COXFA4) and (NDUFA13) and (NDUFB8) and (NDUFA9) and (NDUFB5) and (NDUFA11) and (NDUFS4) and (NDUFB7) and (MT-ND2) and (NDUFA2) and (NDUFA8) and (NDUFB2) and (NDUFAB1) and (MT-ND1) and (NDUFV3) and (MT-ND5) and (NDUFV2) or (NDUFB9) and (NDUFS2) and (NDUFS1) and (NDUFA6) and (NDUFA12) and (NDUFB3) and (NDUFB4) and (NDUFS6) and (NDUFC2) and (NDUFA3) and (NDUFS7) and (NDUFA1) and (NDUFS8) and (TUSC3) and (NDUFB6) and (NDUFC1) and (NDUFV3) and (NDUFA10) and (NDUFS5) and (MT-ND3) and (NDUFB10) and (NDUFS3) and (MT-ND6) and (MT-ND4L) and (NDUFB1) and (NDUFA7) and (NDUFA5) and (NDUFV1) and (MT-ND4) and (COXFA4) and (NDUFA13) and (NDUFB8) and (NDUFA9) and (NDUFB5) and (NDUFA11) and (NDUFS4) and (NDUFB7) and (MT-ND2) and (NDUFA2) and (NDUFA8) and (NDUFB2) and (NDUFAB1) and (MT-ND1) and (MT-ND5) and (NDUFV2)
   Evidence: PMID 19185523, 19185524, 7180843

3. inorganic diphosphatase, EC 3.6.1.1
   H2O + Diphosphate -> H+ + 2 phosphate  (cytosol)
   Genes: PPA1
   Evidence: PMID 10542310, 15533045

4. inorganic diphosphatase, EC 3.6.1.1
   H2O + Diphosphate -> H+ + 2 phosphate  (mitochondrion)
   Genes: (PPA2) or (PPA2) or (PPA2) or (PPA2)
   Evidence: PMID 10542310, 15533045

5. sn-Glycerol-3-phosphate:(acceptor) 2-oxidoreductase Glycerophospholipid metabolism EC:1.1.5.3
   ubiquinone-10 [mitochondrion] + Glycerol 3-phosphate [cytosol] -> Dihydroxyacetone phosphate [cytosol] + Ubiquinol-10 [mitochondrion]
   Genes: (CFAP410) or (MARK1) or (PFKL) or (PFKM) or (PFKP)
   Evidence: PMID 11955283, 2115809, 2923620, 3338458, 340460, 8401296, 8549872, 8579375, 9171333, 9244403, 9559543 Closed in the default model.

6. Complex II reaction for respiratory chain
   FADH2 + ubiquinone-10 -> FAD + Ubiquinol-10  (mitochondrion)

7. glycerophosphate shuttle for trasnfer of reducing equivalents
   FAD + Glycerol 3-phosphate -> FADH2 + Dihydroxyacetone phosphate  (mitochondrion)

8. cytochrome c oxidase, mitochondrial Complex IV, EC 1.9.3.1
   O2 + 4 Ferrocytochrome C -> 4 H+ + 2 H2O + 4 Ferricytochrome c  (mitochondrion)
   Genes: (UQCRC1) and (UQCRH) and (MT-CYB) and (UQCR11) and (UQCR10) and (UQCRC2) and (CYC1) and (UQCRFS1) and (UQCRQ) and (UQCRB) or (UQCRC1) and (UQCRH) and (UQCR10) and (UQCR11) and (MT-CYB) and (UQCRC2) and (UQCRFS1) and (CYC1) and (UQCRQ) and (UQCRB) Closed in the default model.

Subsystem: Oxidative phosphorylation